Cardiolipin Biosynthesis CL(15:0/a-15:0/21:0/i-22:0) (SMP0222426)

Organism: Homo sapiens
Category: Metabolite Pathway / Metabolic

Description
Cardiolipin (CL) is an important component of the inner mitochondrial membrane where it constitutes about 20% of the total lipid composition. It is essential for the optimal function of numerous enzymes that are involved in mitochondrial energy metabolism (Wikipedia). Cardiolipin biosynthesis occurs mainly in the mitochondria, but there also exists an alternative synthesis route for CDP-diacylglycerol that takes place in the endoplasmic reticulum. This second route may supplement this pathway. All membrane-localized enzymes are coloured dark green in the image. First, dihydroxyacetone phosphate (or glycerone phosphate) from glycolysis is used by the cytosolic enzyme glycerol-3-phosphate dehydrogenase [NAD(+)] to synthesize sn-glycerol 3-phosphate. Second, the mitochondrial outer membrane enzyme glycerol-3-phosphate acyltransferase esterifies an acyl-group to the sn-1 position of sn-glycerol 3-phosphate to form 1-acyl-sn-glycerol 3-phosphate (lysophosphatidic acid or LPA). Third, the enzyme 1-acyl-sn-glycerol-3-phosphate acyltransferase converts LPA into phosphatidic acid (PA or 1,2-diacyl-sn-glycerol 3-phosphate) by esterifying an acyl-group to the sn-2 position of the glycerol backbone. PA is then transferred to the inner mitochondrial membrane to continue cardiolipin synthesis. Fourth, magnesium-dependent phosphatidate cytidylyltransferase catalyzes the conversion of PA into CDP-diacylglycerol. Fifth, CDP-diacylglycerol--glycerol-3-phosphate 3-phosphatidyltransferase synthesizes phosphatidylglycerophosphate (PGP). Sixth, phosphatidylglycerophosphatase and protein-tyrosine phosphatase dephosphorylates PGP to form phosphatidylglycerol (PG). Last, cardiolipin synthase catalyzes the synthesis of cardiolipin by transferring a phosphatidyl group from a second CDP-diacylglycerol to PG. It requires a divalent metal cation cofactor.

Reactions among these elements
1. Dihydroxyacetone phosphate + NADH => Glycerol 3-phosphate + NAD; enzyme: Glycerol-3-phosphate dehydrogenase [NAD(+)], cytoplasmic (GPD1)
2. CDP-DG(15:0/15:0) + Glycerol 3-phosphate => PGP(15:0/15:0) + Cytidine monophosphate; enzyme: CDP-diacylglycerol--glycerol-3-phosphate 3-phosphatidyltransferase, mitochondrial

Proteins
Glycerol-3-phosphate dehydrogenase [NAD(+)], cytoplasmic (GPD1, P21695); 1-Acyl-sn-glycerol-3-phosphate acyltransferase epsilon (AGPAT5, Q9NUQ2); Phosphatidate cytidylyltransferase 2 (CDS2, O95674); CDP-diacylglycerol--glycerol-3-phosphate 3-phosphatidyltransferase, mitochondrial (PGS1, Q32NB8); Phosphatidylglycerophosphatase and protein-tyrosine phosphatase 1 (PTPMT1, Q8WUK0); Cardiolipin synthase (CRLS1, Q9UJA2); Glycerol-3-phosphate acyltransferase

Genes in the diagram
GPAM

Metabolites
CDP-DG(15:0/15:0); Coenzyme A; Cytidine monophosphate; Cytidine triphosphate; Dihydroxyacetone phosphate; Glycerol 3-phosphate; Hydrogen Ion; LysoPA(15:0/0:0); NAD; NADH; Oleoyl-CoA; PA(15:0/15:0); PG(16:0/16:0); PGP(15:0/15:0); Phosphate; Pyrophosphate; Tetradecanoyl-CoA ; Water

References
PMID 16678169, PMID 21173190, PMID 22409430, PMID 16460752, PMID 24549054, PMID 7772607, PMID 14702039, PMID 17974005